103817.8 (emmamglass/ProbioticsAndWomensHealth): Purine metabolism
Organism: Janibacter terrae
85 reactions and 101 genes.
The model file names no subsystems; reactions are grouped by the subsystem or pathway that their identifiers have in BiGG, VMH, KEGG or MetaCyc, so a group may be only a fragment of its pathway.
The model names genes by KEGG entries, such as bbt:BBta_6984. These are probably homologs, not this organism's own genes.

1. Sulfate Adenylyltransferase, EC 2.7.7.4
   APS + PPi -> Sulfate + ATP  (cytosol)
   Genes: bbt:BBta_6984 or gak:X907_0578 or jte:ASJ30_04000 or rpe:RPE_1761 or psim:KR76_22530 or phw:G7075_11115 or mgy:MGMSRv2__0471 or cfus:CYFUS_006199 or pmob:HG718_01310

2. Adenylylsulfate Kinase, EC 2.7.1.25
   ATP + APS <-> 3-phosphoadenylylsulfate + ADP + H+  (cytosol)
   Genes: bbt:BBta_6984 or gak:X907_0578 or rpe:RPE_1761 or phw:G7075_11115 or mgy:MGMSRv2__0471 or cfus:CYFUS_006199 or pmob:HG718_01310

3. GTP diphosphohydrolase (diphosphate-forming), EC 3.6.1.19, 3.6.1.8
   H2O + GTP -> GMP + PPi + 2 H+  (cytosol)
   Genes: cst:CLOST_0588 or jte:ASJ30_12235 or jte:ASJ30_10690

4. 5'-AMP nucleotidase, EC 3.1.3.5
   H2O + GMP <-> Phosphate + Guanosine  (cytosol)
   Genes: pri:PRIO_0585 or bthv:CQJ30_17140 or salc:C2138_11790 or bana:BARAN1_0251 or aja:AJAP_41355 or glp:Glo7428_3943 or jte:ASJ30_01120

5. Guanylate Kinase, EC 2.7.4.8
   ATP + H+ + GMP <-> ADP + GDP  (cytosol)
   Genes: pvs:A1sIA79_03360 or jte:ASJ30_08680

6. Guanosine 3',5'-Cyclic Phosphate 5'-Nucleotidohydrolase, Nucleus, EC 3.1.4.17, 3.1.4.35
   H2O + cGMP <-> H+ + GMP  (cytosol)
   Genes: scl:sce2783

7. 3.6.4.9-RXN, EC 3.6.1.15, 3.6.1.3, 3.6.1.5
   H2O + ATP -> ADP + Phosphate + H+  (cytosol)
   Genes: pds:CAY62_10305 or mfun:GXM21_07690 or rsu:NHU_01400 or jte:ASJ30_14275 or aaxa:NCTC10138_00241 or jte:ASJ30_14590 or coh:EAV92_14570 or rub:GBA63_18945

8. Adp-Ribose Pyrophosphatase, EC 3.6.1.-, 3.6.1.13, 3.6.1.21
   ADPribose + H2O -> ribose-5-phosphate + AMP + 2 H+  (cytosol)
   Genes: mta:Moth_1504 or rch:RUM_09890

9. Adenylate Cyclase, Nucleus, EC 4.6.1.1
   ATP -> cAMP + PPi + H+  (cytosol)
   Genes: syl:AWQ21_09045 or fri:FraEuI1c_6737 or aba:Acid345_2395 or ter:Tery_3412 or bof:FQV39_14950 or beba:BWI17_10595 or mhad:B586_14070 or jte:ASJ30_11310 or lbo:LBWT_16550 or fre:Franean1_6440 or lfs:HFV01_24045 or moc:BB934_28650

10. Adenosine 3',5'-Phosphate 5'-Nucleotidohydrolase, Nucleus, EC 3.1.4.17, 3.1.4.53
   H2O + cAMP -> AMP + H+  (cytosol)
   Genes: scl:sce2783 or fsy:FsymDg_3445 or ccoh:SAMEA4530647_0482

11. Guanylate Cyclase, Nucleus, EC 4.6.1.1, 4.6.1.2
   GTP -> cGMP + PPi + H+  (cytosol)
   Genes: syl:AWQ21_09045 or fri:FraEuI1c_6737 or aba:Acid345_2395 or ter:Tery_3412 or bof:FQV39_14950 or beba:BWI17_10595 or mhad:B586_14070 or jte:ASJ30_11310 or lbo:LBWT_16550 or fre:Franean1_6440 or lfs:HFV01_24045 or moc:BB934_28650

12. 2'-Deoxyguanosine 5'-diphosphate:oxidized-thioredoxin, EC 1.17.4.1
   GDP + trdrd <-> dGDP + H2O + trdox  (cytosol)
   Genes: jte:ASJ30_05635

13. Dgmp Phosphotransferase, EC 2.7.4.12, 2.7.4.8
   ATP + H+ + dGMP <-> ADP + dGDP  (cytosol)
   Genes: pvs:A1sIA79_03360 or jte:ASJ30_08680

14. Dgdp Phosphotransferase, EC 2.7.4.6
   ATP + dGDP <-> ADP + dGTP  (cytosol)
   Genes: jte:ASJ30_10245

15. 2'-Deoxyguanosine 5'-triphosphate diphosphohydrolase, EC 3.6.1.-, 3.6.1.19
   dGTP + H2O -> dGMP + PPi + 2 H+  (cytosol)
   Genes: cst:CLOST_0588 or jte:ASJ30_12235 or jte:ASJ30_10690

16. 2'-Deoxyguanosine 5'-monophosphate phosphohydrolase, EC 3.1.3.5
   H2O + dGMP -> Phosphate + Deoxyguanosine  (cytosol)
   Genes: pri:PRIO_0585 or bthv:CQJ30_17140 or salc:C2138_11790 or bana:BARAN1_0251 or aja:AJAP_41355 or glp:Glo7428_3943 or jte:ASJ30_01120

17. dGTP triphosphohydrolase, EC 3.1.5.1
   H2O + dGTP <-> Deoxyguanosine + Triphosphate + H+  (cytosol)
   Genes: jte:ASJ30_09450

18. ATP:deoxyguanosine 5'-phosphotransferase, EC 2.7.1.113
   ATP + Deoxyguanosine <-> ADP + H+ + dGMP  (cytosol)
   Genes: rter:IDM49_03820

19. dATP:pyruvate O2-phosphotransferase, EC 2.7.1.40
   Phosphoenolpyruvate + H+ + dGDP <-> Pyruvate + dGTP  (cytosol)
   Genes: jte:ASJ30_08545

20. GTP:pyruvate 2-O-phosphotransferase, EC 2.7.1.40
   GDP + Phosphoenolpyruvate + H+ <-> Pyruvate + GTP  (cytosol)
   Genes: jte:ASJ30_08545

21. dATP:pyruvate 2-O-phosphotransferase, EC 2.7.1.40
   Phosphoenolpyruvate + H+ + dADP <-> Pyruvate + dATP  (cytosol)
   Genes: jte:ASJ30_08545

22. Dadp Phosphotransferase, EC 2.7.4.6
   ATP + dADP <-> dATP + ADP  (cytosol)
   Genes: jte:ASJ30_10245

23. 2'-Deoxyadenosine 5'-diphosphate:oxidized-thioredoxin, EC 1.17.4.1
   ADP + trdrd <-> dADP + H2O + trdox  (cytosol)
   Genes: jte:ASJ30_05635

24. Atp:Damp Phosphotransferase, EC 2.7.4.11, 2.7.4.3
   ATP + H+ + dAMP <-> ADP + dADP  (cytosol)
   Genes: jte:ASJ30_02925

25. Diphosphate 5-Phospho-Alpha-D-Ribosyltransferase, EC 2.4.2.22, 2.4.2.7, 2.4.2.8
   Guanine + PRPP -> PPi + H+ + GMP  (cytosol)
   Genes: jte:ASJ30_12840 or jte:ASJ30_07305 or syf:Synpcc7942_2454

26. 2',3'-Cyclic GMP 3'-nucleotidohydrolase, EC 3.1.4.16
   2',3'-Cyclic GMP + H2O <-> Gp + H+  (cytosol)
   Genes: pri:PRIO_0585 or bthv:CQJ30_17140 or glp:Glo7428_3943

27. 3'-nucleotidase (GMP), EC 3.1.3.6
   H2O + Gp -> Guanosine + Phosphate  (cytosol)
   Genes: pri:PRIO_0585 or bthv:CQJ30_17140 or glp:Glo7428_3943

28. 2',3'-Cyclic AMP 3'-nucleotidohydrolase, EC 3.1.4.16
   2',3'-Cyclic AMP + H2O <-> 3'-AMP + H+  (cytosol)
   Genes: pri:PRIO_0585 or bthv:CQJ30_17140 or glp:Glo7428_3943

29. 3'-Adenosine monophosphate phosphohydrolase, EC 3.1.3.6
   H2O + 3'-AMP -> Phosphate + Adenosine  (cytosol)
   Genes: pri:PRIO_0585 or bthv:CQJ30_17140 or glp:Glo7428_3943

30. Adenosine Deaminase, EC 3.5.4.4
   Adenosine + H2O + H+ <-> Inosine + NH3  (cytosol)
   Genes: jte:ASJ30_11510 or jte:ASJ30_02690

31. 5'-AMP nucleotidase, EC 3.1.3.5, 3.1.3.99
   H2O + IMP <-> Phosphate + Inosine  (cytosol)
   Genes: pri:PRIO_0585 or bthv:CQJ30_17140 or salc:C2138_11790 or bana:BARAN1_0251 or aja:AJAP_41355 or glp:Glo7428_3943 or jte:ASJ30_01120

32. Purine Nucleoside Phosphorylase, EC 2.4.2.1
   Phosphate + Adenosine <-> Adenine + Ribose 1-phosphate  (cytosol)
   Genes: jte:ASJ30_11480

33. ADENPRIBOSYLTRAN-RXN, EC 2.4.2.7, 2.4.2.8
   Adenine + PRPP -> PPi + AMP + H+  (cytosol)
   Genes: jte:ASJ30_12840 or jte:ASJ30_07305 or syf:Synpcc7942_2454

34. Deoxyadenosine:orthophosphate ribosyltransferase, EC 2.4.2.1
   Adenine + deoxyribose-1-phosphate -> Phosphate + Deoxyadenosine  (cytosol)
   Genes: jte:ASJ30_11480

35. Deoxyadenosine Aminohydrolase, EC 3.5.4.4
   Deoxyadenosine + H2O + H+ <-> Deoxyinosine + NH3  (cytosol)
   Genes: jte:ASJ30_11510 or jte:ASJ30_02690

36. Adenine aminohydrolase, EC 3.5.4.2
   H2O + H+ + Adenine <-> NH3 + HYXN  (cytosol)
   Genes: halr:EFA46_000720 or acin:CBP34_04590

37. Hypoxanthine:Nad+ Oxidoreductase, EC 1.17.1.4
   HYXN + H2O + NAD <-> NADH + H+ + XAN  (cytosol)
   Genes: sxi:SXIM_02180 or jte:ASJ30_06150 or pht:BLM14_03475 or jte:ASJ30_06145 or jte:ASJ30_06140 or amq:AMETH_3082

38. Xanthine Dehydrogenase, EC 1.1.1.204, 1.17.1.4
   XAN + H2O + NAD <-> Urate + NADH + H+  (cytosol)
   Genes: sxi:SXIM_02180 or jte:ASJ30_06150 or pht:BLM14_03475 or jte:ASJ30_06145 or jte:ASJ30_06140 or amq:AMETH_3082

39. Xmp:Pyrophosphate Phosphoribosyltransferase, EC 2.4.2.22, 2.4.2.8
   PRPP + XAN -> PPi + H+ + XMP  (cytosol)
   Genes: jte:ASJ30_12840

40. IMP dehydrogenase, EC 1.1.1.205
   IMP + H2O + NAD <-> XMP + NADH + H+  (cytosol)
   Genes: cau:Caur_0616 or jte:ASJ30_11965 or jte:ASJ30_01240 or pya:PYCH_13820 or yre:HEC60_11850 or jte:ASJ30_11930

41. Xanthosine 5'-Phosphate Phosphohydrolase, EC 3.1.3.5
   H2O + XMP -> Xanthosine + Phosphate  (cytosol)
   Genes: pri:PRIO_0585 or bthv:CQJ30_17140 or salc:C2138_11790 or bana:BARAN1_0251 or aja:AJAP_41355 or glp:Glo7428_3943 or jte:ASJ30_01120

42. Gmp Synthetase, EC 6.3.4.1, 6.3.5.2
   ATP + NH3 + XMP -> PPi + AMP + 3 H+ + GMP  (cytosol)
   Genes: jte:ASJ30_11905 or jte:ASJ30_01610

43. GMP synthase, EC 6.3.5.2
   H2O + ATP + L-Glutamine + XMP -> PPi + AMP + L-Glutamate + 3 H+ + GMP  (cytosol)
   Genes: jte:ASJ30_11905 or jte:ASJ30_01610

44. Xanthosine:Orthophosphate Ribosyltransferase, EC 2.4.2.-, 2.4.2.1
   XAN + Ribose 1-phosphate -> Phosphate + Xanthosine  (cytosol)
   Genes: jte:ASJ30_11480

45. Hypoxanthine Phosphoribosyltransferase, EC 2.4.2.8
   PRPP + HYXN -> PPi + H+ + IMP  (cytosol)
   Genes: jte:ASJ30_12840

46. ADENYLOSUCCINATE-SYNTHASE-RXN, EC 6.3.4.4
   GTP + L-Aspartate + IMP -> Adenylosuccinate + Phosphate + GDP + 2 H+  (cytosol)
   Genes: jte:ASJ30_01045

47. 6-N-(1,2-dicarboxyethyl)AMP AMP-lyase, EC 4.3.2.2
   Adenylosuccinate <-> AMP + Fumarate  (cytosol)
   Genes: jte:ASJ30_14200

48. 6-N-(1,2-Dicarboxyethyl)Amp Amp-Lyase, EC 4.3.2.2
   SAICAR <-> Fumarate + AICAR  (cytosol)
   Genes: jte:ASJ30_14200

49. 10-Formyltetrahydrofolate:5'-phosphoribosyl-5-amino-4-, EC 2.1.2.3
   AICAR + 10-Formyltetrahydrofolate <-> FAICAR + Tetrahydrofolate  (cytosol)
   Genes: jte:ASJ30_11715

50. Phosphoribosylglycinamide Formyltransferase, EC 2.1.2.2
   10-Formyltetrahydrofolate + GAR <-> H+ + Tetrahydrofolate + N-Formyl-GAR  (cytosol)
   Genes: spha:D3Y57_18380 or jte:ASJ30_11720

51. Phosphoribosylformylglycinamidine Synthase, EC 6.3.5.3
   H2O + ATP + L-Glutamine + N-Formyl-GAR -> 5'-Phosphoribosylformylglycinamidine + ADP + Phosphate + L-Glutamate + H+  (cytosol)
   Genes: taci:TDSAC_1210 or opr:Ocepr_0685

52. Phosphoribosylformylglycinamidine Cyclo-Ligase, EC 6.3.3.1
   ATP + 5'-Phosphoribosylformylglycinamidine <-> ADP + Phosphate + H+ + AIR  (cytosol)
   Genes: jte:ASJ30_01145

53. 5-Amino-1-(5-Phospho-D-Ribosyl)Imidazole:Carbon-Dioxide Ligase (Adp-Forming), EC 6.3.4.18
   AIR + ATP + H2CO3 -> 5-phosphoribosyl-5-carboxyaminoimidazole + ADP + Phosphate + 2 H+  (cytosol)
   Genes: jte:ASJ30_11290

54. 1-(5-Phospho-D-ribosyl)-5-amino-4-imidazolecarboxylate carboxy-lyase, EC 4.1.1.21
   5'-Phosphoribosyl-4-carboxy-5-aminoimidazole + H+ <-> CO2 + AIR  (cytosol)

55. IMP 1,2-hydrolase (decyclizing), EC 2.1.2.3, 3.5.4.10
   FAICAR -> H2O + IMP  (cytosol)
   Genes: jte:ASJ30_11715

56. Inosine:Phosphate Alpha-D-Ribosyltransferase, EC 2.4.2.1, 2.4.2.15
   HYXN + Ribose 1-phosphate -> Phosphate + Inosine  (cytosol)
   Genes: jte:ASJ30_11480

57. Deoxyinosine:orthophosphate ribosyltransferase, EC 2.4.2.1, 2.4.2.4
   HYXN + deoxyribose-1-phosphate -> Phosphate + Deoxyinosine  (cytosol)
   Genes: jte:ASJ30_11480

58. Purine Nucleoside Phosphorylase, EC 2.4.2.1, 2.4.2.15
   Guanine + Ribose 1-phosphate -> Phosphate + Guanosine  (cytosol)
   Genes: jte:ASJ30_11480

59. ADENOSINE-KINASE-RXN, EC 2.7.1.20, 2.7.1.74
   ATP + Adenosine -> ADP + AMP + H+  (cytosol)
   Genes: jte:ASJ30_06525

60. 5'-Nucleotidase, EC 3.1.3.5
   H2O + AMP -> Phosphate + Adenosine  (cytosol)
   Genes: pri:PRIO_0585 or bthv:CQJ30_17140 or salc:C2138_11790 or bana:BARAN1_0251 or aja:AJAP_41355 or glp:Glo7428_3943 or jte:ASJ30_01120

61. 2'-Deoxyadenosine 5'-monophosphate phosphohydrolase, EC 3.1.3.5
   dAMP + H2O -> Phosphate + Deoxyadenosine  (cytosol)
   Genes: pri:PRIO_0585 or bthv:CQJ30_17140 or salc:C2138_11790 or bana:BARAN1_0251 or aja:AJAP_41355 or glp:Glo7428_3943 or jte:ASJ30_01120

62. Deoxyguanosine:orthophosphate ribosyltransferase, EC 2.4.2.1, 2.4.2.4
   deoxyribose-1-phosphate + Guanine -> Phosphate + Deoxyguanosine  (cytosol)
   Genes: jte:ASJ30_11480

63. APS:ATP adenylyltransferase, EC 2.7.7.53
   ATP + APS -> Sulfate + H+ + AppppA  (cytosol)
   Genes: jte:ASJ30_07225 or bcv:Bcav_1499

64. P1,P4-Bis(5'-Adenosyl)-Tetraphosphate Adenylohydrolase, EC 3.6.1.17, 3.6.1.61
   AppppA + H2O <-> ATP + AMP + H+  (cytosol)
   Genes: tco:Theco_2395 or tth:TT_C1859

65. ADP:ATP adenylyltransferase, EC 2.7.7.53
   ATP + ADP -> Phosphate + H+ + AppppA  (cytosol)
   Genes: jte:ASJ30_07225 or bcv:Bcav_1499

66. Bis(5'-Adenosyl)-Triphosphatase, EC 3.6.1.29
   ApppA + H2O -> ADP + AMP + H+  (cytosol)
   Genes: jte:ASJ30_09715

67. 1-(5'-Phosphoribosyl)-5-Amino-4-Imidazolecarboxamide:Pyrophosphate Phosphoribosyltransferase, EC 2.4.2.7
   5-Amino-4-imidazolecarboxyamide + PRPP -> AICAR + PPi + H+  (cytosol)
   Genes: jte:ASJ30_07305 or syf:Synpcc7942_2454

68. Adenylokinase, EC 2.7.4.3
   ATP + AMP + H+ <-> 2 ADP  (cytosol)
   Genes: jte:ASJ30_02925

69. P1,P4-Bis(5'-nucleosyl)-tetraphosphate nucleotidohydrolase, EC 3.6.1.17
   XppppX + H2O -> H+ + XMP + XTP  (cytosol)
   Genes: tth:TT_C1859

70. XTP pyrophosphohydrolase, EC 3.6.1.-, 3.6.1.19, 3.6.1.66
   XTP + H2O -> PPi + 2 H+ + XMP  (cytosol)
   Genes: cst:CLOST_0588 or jte:ASJ30_12235 or jte:ASJ30_10690

71. Bis(5'-Nucleosyl)-Tetraphosphatase (Asymmetrical), EC 3.6.1.17
   GppppG + H2O -> GTP + H+ + GMP  (cytosol)
   Genes: tth:TT_C1859

72. ATP:IDP phosphotransferase, EC 2.7.4.6
   ATP + IDP <-> ADP + ITP  (cytosol)
   Genes: jte:ASJ30_10245

73. Inosine 5'-triphosphate pyrophosphohydrolase, EC 3.6.1.-, 3.6.1.19, 3.6.1.8
   ITP + H2O -> PPi + 2 H+ + IMP  (cytosol)
   Genes: cst:CLOST_0588 or jte:ASJ30_12235 or jte:ASJ30_10690

74. ATP:ADP phosphatransferase
   ->
   Genes: jte:ASJ30_10245 Closed in the default model.

75. Gdp Phosphotransferase, EC 2.7.4.6
   ATP + GDP <-> ADP + GTP  (cytosol)
   Genes: jte:ASJ30_10245

76. Atp:Didp Phosphotransferase, EC 2.7.4.6
   dIDP + ATP <-> dITP + ADP  (cytosol)
   Genes: jte:ASJ30_10245

77. 2'-Deoxyinosine-5'-triphosphate pyrophosphohydrolase, EC 3.6.1.-, 3.6.1.19
   dITP + H2O -> dIMP + PPi + 2 H+  (cytosol)
   Genes: cst:CLOST_0588 or jte:ASJ30_12235 or jte:ASJ30_10690

78. Glutamine Ribosylpyrophosphate 5-Phosphate Amidotransferase, EC 2.4.2.14
   H2O + L-Glutamine + PRPP -> 5-Phosphoribosylamine + PPi + L-Glutamate + H+  (cytosol)
   Genes: jte:ASJ30_01140

79. Phosphoribosylglycinamide Synthetase, EC 6.3.4.13
   ATP + Glycine + 5-Phosphoribosylamine -> ADP + Phosphate + H+ + GAR  (cytosol)
   Genes: jte:ASJ30_01060

80. Guanine Deaminase, EC 3.5.4.3
   H2O + H+ + Guanine -> NH3 + XAN  (cytosol)
   Genes: rru:Rru_A0650

81. Gtp Diphosphokinase, EC 2.7.6.5
   ATP + GTP <-> AMP + 2 H+ + Guanosine 5'-triphosphate,3'-diphosphate  (cytosol)
   Genes: jte:ASJ30_07310 or jte:ASJ30_15430 or teh:GKE56_13260

82. Guanosine-5'-Triphosphate,3'-Diphosphate Pyrophosphatase, EC 3.6.1.11, 3.6.1.40
   Guanosine 5'-triphosphate,3'-diphosphate + H2O -> Guanosine 3',5'-bis(diphosphate) + Phosphate + H+  (cytosol)
   Genes: jte:ASJ30_12540 or teh:GKE56_16120 or jte:ASJ30_12205

83. Guanosine-3',5'-bis(diphosphate) 3'-pyrophosphohydrolase, EC 3.1.7.2
   H2O + Guanosine 3',5'-bis(diphosphate) -> PPi + GDP  (cytosol)
   Genes: jte:ASJ30_07310

84. 5-carboxyamino-1-(5-phospho-D-ribosyl)imidazole carboxymutase, EC 5.4.99.18
   5'-Phosphoribosyl-4-carboxy-5-aminoimidazole -> H+ + 5-phosphoribosyl-5-carboxyaminoimidazole  (cytosol)
   Genes: jte:ASJ30_11285

85. Phosphoribosylaminoimidazole-Succinocarboxamide Synthetase, EC 6.3.2.6
   ATP + L-Aspartate + 5'-Phosphoribosyl-4-carboxy-5-aminoimidazole -> ADP + Phosphate + 2 H+ + SAICAR  (cytosol)
   Genes: jte:ASJ30_01080 or pra:PALO_01055